Pentose and glucuronate interconversions - Sphingomonas sp. AAP5
KEGG pathway saap00040
Organism: Sphingomonas sp. AAP5 (Prokaryotes > Bacteria > Alphaproteobacteria > Sphingomonas)
The steps and any description are KEGG's general ones. This genome's genes are matched to them by orthology.
Class: Metabolism > Carbohydrate metabolism

Glucuronate degradation, glucuronate => pyruvate + glyceraldehyde-3P (module M00061, complete in this genome):
1) D-Glucuronate <=> D-Fructuronate (R01482, EC 5.3.1.12). Catalysed by glucuronate isomerase: uxaC (E2E30_16455).
2) D-Fructuronate <=> D-Mannonate. D-Mannonate + NAD+ <=> D-Fructuronate + NADH + H+ (R02454, EC 1.1.1.57). Catalysed by fructuronate reductase: E2E30_16440.
3) D-Mannonate <=> 2-Dehydro-3-deoxy-D-gluconate. D-Mannonate <=> 2-Dehydro-3-deoxy-D-gluconate + H2O (R05606, EC 4.2.1.8). Catalysed by mannonate dehydratase: uxuA (E2E30_05425), uxuA (E2E30_10195).
4) 2-Dehydro-3-deoxy-D-gluconate <=> 2-Dehydro-3-deoxy-6-phospho-D-gluconate. ATP + 2-Dehydro-3-deoxy-D-gluconate <=> ADP + 2-Dehydro-3-deoxy-6-phospho-D-gluconate (R01541, EC 2.7.1.45). Catalysed by 2-dehydro-3-deoxygluconokinase: E2E30_16470.
5) 2-Dehydro-3-deoxy-6-phospho-D-gluconate <=> Pyruvate + D-Glyceraldehyde 3-phosphate. 2-Dehydro-3-deoxy-6-phospho-D-gluconate <=> D-Glyceraldehyde 3-phosphate + Pyruvate (R05605, EC 4.1.2.14). Catalysed by 2-dehydro-3-deoxyphosphogluconate aldolase / (4S)-4-hydroxy-2-oxoglutarate aldolase: eda (E2E30_05720).

Further reactions:
  UDP-glucose <=> UDP-glucuronate. UDP-glucose + H2O + 2 NAD+ <=> UDP-glucuronate + 2 NADH + 2 H+ (R00286, EC 1.1.1.22). Catalysed by UDPglucose 6-dehydrogenase: E2E30_17715.
  beta-D-Glucuronoside => D-Glucuronate. H2O + beta-D-Glucuronoside <=> D-Glucuronate + Alcohol (R01478, EC 3.2.1.31). Catalysed by beta-glucuronidase: E2E30_05420.
  D-Xylulose <=> D-Xylulose 5-phosphate. ATP + D-Xylulose <=> ADP + D-Xylulose 5-phosphate (R01639, EC 2.7.1.17). Catalysed by xylulokinase: xylB (E2E30_06265).
  Pectate => Digalacturonate. Pectate + H2O <=> Digalacturonate + Pectate (R02360, EC 3.2.1.15). Catalysed by polygalacturonase: E2E30_06240.
  D-Glucose 1-phosphate => UDP-glucose. UTP + D-Glucose 1-phosphate <=> Diphosphate + UDP-glucose (R00289, EC 2.7.7.9). Catalysed by UTP--glucose-1-phosphate uridylyltransferase: galU (E2E30_18550).
  D-Galacturonate <=> D-Tagaturonate (R01983, EC 5.3.1.12). Catalysed by glucuronate isomerase: uxaC.
  D-Altronate => 2-Dehydro-3-deoxy-D-gluconate. D-Altronate <=> 2-Dehydro-3-deoxy-D-gluconate + H2O (R01540, EC 4.2.1.7). Catalysed by altronate hydrolase: E2E30_16445.
  D-Xylonolactone <=> D-Xylonate. D-Xylonolactone + H2O <=> D-Xylonate (R02427, EC 3.1.1.110). Catalysed by xylono-1,5-lactonase: E2E30_06285, E2E30_06835.
  D-Xylonate <=> 2-Dehydro-3-deoxy-D-xylonate. D-Xylonate <=> 2-Dehydro-3-deoxy-D-xylonate + H2O (R02429, EC 4.2.1.82). Catalysed by xylonate dehydratase: E2E30_06310.
  2,5-Dioxopentanoate => 2-Oxoglutarate. 2,5-Dioxopentanoate + NADP+ + H2O <=> 2-Oxoglutarate + NADPH + H+ (R00264, EC 1.2.1.26). Catalysed by 2,5-dioxopentanoate dehydrogenase: E2E30_06275.
  D-Xylose <=> D-Xylulose (R01432, EC 5.3.1.5). Catalysed by xylose isomerase: xylA (E2E30_06270).
  Pectate => D-Galacturonate. Pectate + H2O <=> D-Galacturonate + Pectate (R01982, EC 3.2.1.15). Catalysed by polygalacturonase: E2E30_06240.
  4-(4-Deoxy-alpha-D-gluc-4-enuronosyl)-D-galacturonate => 5-Dehydro-4-deoxy-D-glucuronate. 4-(4-Deoxy-alpha-D-gluc-4-enuronosyl)-D-galacturonate <=> 2 5-Dehydro-4-deoxy-D-glucuronate (R04382, EC 4.2.2.6). Catalysed by oligogalacturonide lyase: E2E30_13645.
  5-Dehydro-4-deoxy-D-glucuronate <=> (4S)-4,6-Dihydroxy-2,5-dioxohexanoate (R04383, EC 5.3.1.17). Catalysed by 4-deoxy-L-threo-5-hexosulose-uronate ketol-isomerase: kduI (E2E30_13775), kduI (E2E30_16460).
  Digalacturonate => 4-Deoxy-L-threo-hex-4-enopyranuronate. Digalacturonate <=> 4-Deoxy-L-threo-hex-4-enopyranuronate + D-Galacturonate (R13198, EC 4.2.2.6). Catalysed by oligogalacturonide lyase: E2E30_13645.
  2-Dehydro-3-deoxy-D-gluconate <=> (4S)-4,6-Dihydroxy-2,5-dioxohexanoate. 2-Dehydro-3-deoxy-D-gluconate + NAD+ <=> (4S)-4,6-Dihydroxy-2,5-dioxohexanoate + NADH + H+ (R01542, EC 1.1.1.127). Catalysed by 2-dehydro-3-deoxy-D-gluconate 5-dehydrogenase: kduD (E2E30_16465).
  D-Ribulose 5-phosphate <=> D-Xylulose 5-phosphate (R01529, EC 5.1.3.1). Catalysed by ribulose-phosphate 3-epimerase: E2E30_15695.

Modules complete in this genome:
  Glucuronate degradation, glucuronate => pyruvate + glyceraldehyde-3P (M00061)
